Methylglyoxal Metabolism in an organism or community that the file does not name
Subsystem of SRR9206455.asm1 (Gibbons-Lab/2021_microbiome_course_data), a genome-scale metabolic model of an organism or community that the file does not name. It holds 5 reactions and 7 genes.
The model file names no subsystems; reactions are grouped by the subsystem or pathway that their identifiers have in BiGG, VMH, KEGG or MetaCyc, so a group may be only a fragment of its pathway.

1. Hydroxyacylglutathione hydrolase (GLYOX), EC 3.1.2.6
   H2O + (R)-S-Lactoylglutathione → Reduced glutathione + H+ + D-Lactate  (cytosol)
   Genes: k141_36_239
   Rhea 25245, 25246; KEGG R01736; MetaNetX MNXR100353

2. Methylglyoxal synthase (MGSA), EC 4.2.3.3
   Dihydroxyacetone phosphate → Methylglyoxal + Phosphate  (cytosol)
   Genes: k141_58_12 (can also be spontaneous)
   Rhea 17937, 17938; KEGG R01016; MetaNetX MNXR101551

3. Aldose reductase (methylglyoxal) (ALR2), EC 1.1.1.-
   H+ + Methylglyoxal + NADPH → Acetol cytosol + NADP+  (cytosol)
   Genes: k141_36_117 or k141_36_238 or k141_46_96 or k141_58_112
   Rhea 27986, 27987; KEGG R02528; MetaNetX MNXR95788

4. D-Lactaldehyde:NAD+ 1-oxidoreductase (LALDO2x), EC 1.1.1.78, 1.1.1.79
   H+ + Methylglyoxal + NADH → D-Lactaldehyde + NAD+  (cytosol)
   Genes: k141_46_96 or k141_58_112
   Rhea 24528, 24529; KEGG R02527; MetaNetX MNXR101008

5. Lacaldehyde reductase (R-propane-1,2-diol forming) (LCARR), EC 1.1.1.77
   H+ + D-Lactaldehyde + NADH ⇌ (R)-Propane-1,2-diol + NAD+  (cytosol)
   Genes: k141_46_212 or k141_46_96 or k141_58_112
   Rhea 23872, 23873; KEGG R03080; MetaNetX MNXR95713